AGORA2 Escherichia coli 2864350: Inositol phosphate metabolism
Organism: Escherichia coli 2864350
11 reactions and 10 genes.

reaction | equation | compartment | EC | gene rule | PMID
1-Phosphatidyl-1D-Myo-Inositol-3, 4-Bisphosphate 4-Phosphohydrolase | H2O + 1-phosphatidyl-1D-myo-inositol 3,4-bisphosphate(5-) => 1-phosphatidyl-1D-myo-inositol 3-phosphate(3-) + phosphate | cytosol | 3.1.3.66 | EC2864350_RS25085 | -
Inositol-1, 4, 5-Trisphosphate 3-Kinase | ATP + 1D-myo-inositol 1,4,5-trisphosphate(6-) => ADP + H+ + 1D-myo-inositol 1,3,4,5-tetrakisphosphate(8-) | cytosol | - | EC2864350_RS07020 or WP_000570542.1 | -
Inositol-1, 3, 4, 5-Trisphosphate 5-Phosphatase | H2O + 1D-myo-inositol 1,3,4,5-tetrakisphosphate(8-) => 1D-myo-inositol 1,3,4-trisphosphate(6-) + phosphate | cytosol | - | WP_000589450.1 | -
Inositol-1, 4, 5-Trisphosphate 5-Phosphatase | H2O + 1D-myo-inositol 1,4,5-trisphosphate(6-) => (1R,2R,3R,4R,5R,6S)-2,3,5,6-tetrahydroxy-4-(phosphonatooxy)cyclohexyl phosphate + phosphate | cytosol | - | WP_000589450.1 | -
Myo-Inositol 1-Phosphatase | H2O + 1D-myo-inositol 1-phosphate(2-) => myo-inositol + phosphate | cytosol | 3.1.3.25 | EC2864350_RS15530 | -
Inositol-3, 4-Bisphosphate 4-Phosphatase | H2O + 1D-myo-Inositol 3,4-bisphosphate => 1D-myo-inositol 3-phosphate(2-) + phosphate | cytosol | 3.1.3.66 | EC2864350_RS25085 | -
Myo-Inositol 3-Phosphatase | H2O + 1D-myo-inositol 3-phosphate(2-) => myo-inositol + phosphate | cytosol | 3.1.3.25 | EC2864350_RS15530 | -
Myo-Inositol 4-Phosphatase | H2O + 1D-myo-inositol 4-phosphate(2-) => myo-inositol + phosphate | cytosol | 3.1.3.25 | EC2864350_RS15530 | -
myo-Inositol-hexakisphosphate 6-phosphohydrolase | H2O + myo-inositol hexakisphosphate(12-) <=> myo-inositol 1,3,4,5,6-pentakisphosphate(10-) + phosphate | cytosol | - | EC2864350_RS26370 or WP_001132955.1 | -
Phosphatidylinositol-3,4,5-trisphosphate 3-phosphohydrolase | H2O + 1-phosphatidyl-1D-myo-inositol 3,4,5-trisphosphate(7-) <=> phosphatidylinositol 4,5-bisphosphate + phosphate | cytosol | - | WP_000491499.1 | -
ATP:1-phosphatidyl-1D-myo-inositol-4-phosphate 5-phosphotransferase | ATP + 1-phosphatidyl-1D-myo-inositol 4-phosphate(3-) <=> ADP + H+ + phosphatidylinositol 4,5-bisphosphate | cytosol | - | WP_000193393.1 or WP_000818618.1 | -

Genes: EC2864350_RS25085, WP_000589450.1, EC2864350_RS07020, WP_000570542.1, EC2864350_RS15530, EC2864350_RS26370, WP_001132955.1, WP_000491499.1, WP_000193393.1, WP_000818618.1